Arginine and proline metabolism in Lactobacillus jensenii JV V16
Subsystem of AGORA2 Lactobacillus jensenii JV V16, a genome-scale metabolic model of Lactobacillus jensenii JV V16, version 2.01. It holds 10 reactions and 12 genes.
Reactions are grouped by the subsystem they have in other AGORA2 strains.

- 1-Pyrroline-4-hydroxy-2-carboxylate + Water + proton <=> 2,5-Dioxopentanoate + Ammonium in the cytoplasm. 1-Pyrroline-4-hydroxy-2-carboxylate aminohydrolase (decyclizing) (EC 3.5.4.22), encoded by HMPREF0526_RS01785.
- 5-Deoxyadenosine + Water => 5-deoxyribose + Adenine in the cytoplasm. 5-deoxyadenosine nuclosidase, no gene assigned.
- S-Adenosyl-L-methionine + proton => S-Adenosylmethioninamine + Carbon dioxide in the cytoplasm. Adenosylmethionine Decarboxylase (EC 4.1.1.50), no gene assigned.
- L-arginine + Water => L-citrulline + Ammonium in the cytoplasm. Arginine deiminase (EC 3.5.3.6), encoded by HMPREF0526_RS03330 or WP_006586389.1 or HMPREF0526_RS03330 or WP_006586389.1.
- ATP + Carbon dioxide + Ammonium <=> ADP + Carbamoyl phosphate + 2 proton in the cytoplasm. Carbamate kinase (EC 2.7.2.2), encoded by HMPREF0526_RS03325 or WP_022091315.1.
- creatinine + Water + proton <=> N-Methylhydantoin + Ammonium in the cytoplasm. Creatinine iminohydrolase, encoded by HMPREF0526_RS01775.
- 2-Oxoglutarate + erythro-4-hydroxy-L-glutamate(1-) => 4-hydroxy-2-oxoglutarate(2-) + L-glutamate in the cytoplasm. L-Erythro-4-Hydroxyglutamate:2-Oxoglutarate Aminotransferase (EC 2.6.1.1), encoded by WP_034535758.1 or HMPREF0526_RS03060 or HMPREF0526_RS04885.
- N(2)-acetyl-L-ornithine + L-glutamate <=> N-acetyl-L-glutamate(2-) + Ornithine in the cytoplasm. ornithine transacetylase (EC 2.3.1.35), encoded by 525329.3.819_17.peg.
- 5-Methylthioadenosine + Water => 5-Methylthio-D-ribose + Adenine in the cytoplasm. methylthioadenosine nucleosidase (EC 3.2.2.16), encoded by (HMPREF0526_RS04375 and HMPREF0526_RS04375) or WP_006586568.1.
- 2 Water + 2 proton + N2-Succinyl-L-arginine => Carbon dioxide + 2 Ammonium + N2-Succinyl-L-ornithine in the cytoplasm. Succinylarginine dihydrolase (EC 2.6.1.69), encoded by WP_006586389.1 or HMPREF0526_RS03330.